iECO103_1326 (pascalaldo/bigg_models_data): Transport, periplasmatic
Organism: an organism or community that the file does not name
7 reactions and 2 genes.
The model file names no subsystems; reactions are grouped by the subsystem or pathway that their identifiers have in BiGG, VMH, KEGG or MetaCyc, so a group may be only a fragment of its pathway.

- L-Alanine [periplasm] + H+ [periplasm] <-> L-Alanine [cytosol] + H+ [cytosol]. L-alanine reversible transport via proton symport (periplasm), no gene assigned.
- L-Aspartate [periplasm] + H+ [periplasm] <-> L-Aspartate [cytosol] + H+ [cytosol]. L-aspartate transport in via proton symport (periplasm) reversible, no gene assigned.
- Cytidine [periplasm] + H+ [periplasm] <-> Cytidine [cytosol] + H+ [cytosol]. cytidine transport in via proton symport, reversible (periplasm), encoded by ECO103_2924.
- Glycine [periplasm] + H+ [periplasm] <-> Glycine [cytosol] + H+ [cytosol]. glycine reversible transport via proton symport (periplasm), no gene assigned.
- H+ [periplasm] + Thymidine [periplasm] <-> H+ [cytosol] + Thymidine [cytosol]. thymidine transport in via proton symport, reversible (periplasm), encoded by ECO103_2924.
- H+ [periplasm] + Uracil [periplasm] <-> H+ [cytosol] + Uracil [cytosol]. uracil transport in via proton symport, reversible (periplasm), encoded by ECO103_1052.
- H+ [periplasm] + Uridine [periplasm] <-> H+ [cytosol] + Uridine [cytosol]. uridine transport in via proton symport, reversible (periplasm), encoded by ECO103_2924.

Genes: ECO103_2924, ECO103_1052